One subsystem of iCTH669 (jonathanrsr/ChE-411-Project), a genome-scale metabolic model of an organism or community that the file does not name: 5 reactions and 2 genes.
The model file names no subsystems; reactions are grouped by the subsystem or pathway that their identifiers have in BiGG, VMH, KEGG or MetaCyc, so a group may be only a fragment of its pathway.

reaction | equation | compartment | EC | gene rule | PMID
undecaprenyl-diphosphate phosphohydrolase | H2O_c + Bactoprenyl diphosphate c => 2 H plus c + Phosphate_c + Undecaprenylphosphate_c | cytosol | 3.6.1.27 | GenBank_undecaprenol_kinase_Clo1313_2978 | -
UDPMurAc(oyl-L-Ala-D-gamma-Glu-L-Lys-D-Ala-D-Ala):undecaprenyl-phosphate phospho-N-acetylmuramoyl-pentapeptide-transferase | UDPMurAcoyl L Ala D gamma Glu L Lys D Ala D Ala c + Undecaprenylphosphate_c => MurAcoyl L Ala D gamma Glu L Lys D Ala D Ala diphospho undecaprenol c + UMP_c | cytosol | 2.7.8.13 | GenBank_phospho__N__acetylmuramoyl__pentapeptide__transferase_Clo1313_1242 | -
UDP-N-acetylmuramoyl-L-alanyl-gamma-D-glutamyl-meso-2,6-diaminopimeloyl-D-alanyl-D-alanine:undecaprenyl-phosphate phospho-N-acetylmuramoyl-pentapeptide-transferase | Undecaprenylphosphate_c + UDP N acetylmuramoyl L alanyl D glutamyl 6 carboxy L lysyl D alanyl D alanine c => Undecaprenyl diphospho N acetylmuramoyl L alanyl D glutamyl meso 2 6 diaminopimeloyl D alanyl D alanine c + UMP_c | cytosol | 2.7.8.13 | GenBank_phospho__N__acetylmuramoyl__pentapeptide__transferase_Clo1313_1242 | -
glycyl-tRNA:undecaprenyl-diphospho-N-acetylmuramoyl-(N-acetylglucosamine)-L-alanyl-D-isoglutaminyl-L-lysyl-D-alanyl-D-alanine N6-glycyltransferase | Glycyl tRNAGly c + Undecaprenyl diphospho N acetylmuramoyl N acetylglucosamine L alanyl D isoglutaminyl L lysyl D alanyl D alanine c => H plus c + tRNAGly_c + cpd17666_c | cytosol | 2.3.2.-, 2.3.2.16 | - | -
L-alanyl-tRNA:undecaprenyl-diphospho-N-acetylmuramoyl-(N-acetylglucosamine)-L-alanyl-gamma-D-glutamyl-L-lysyl-D-alanyl-D-alanine N6-alanyltransferase | L Alanyl tRNA c + Undecaprenyl diphospho N acetylmuramoyl N acetylglucosamine L alanyl gamma D glutamyl L lysyl D alanyl D alanine c => H plus c + tRNAAla_c + cpd17675_c | cytosol | 2.3.2.10 | - | -

Genes: GenBank_undecaprenol_kinase_Clo1313_2978, GenBank_phospho__N__acetylmuramoyl__pentapeptide__transferase_Clo1313_1242

Subsystem: Peptidoglycan biosynthesis